Citric Acid Cycle in Bacillus subtilis subsp. subtilis str. 168
Subsystem of PaL2_transposed_filled_constrained (YahyaFarooqi/AntiGEM), a genome-scale metabolic model of Bacillus subtilis subsp. subtilis str. 168. It holds 7 reactions and 12 genes.
The model file names no subsystems; reactions are grouped by the subsystem or pathway that their identifiers have in BiGG, VMH, KEGG or MetaCyc, so a group may be only a fragment of its pathway.

1. Aconitate hydratase (ACONT), EC 4.2.1.3
   Citrate <=> Isocitrate  (cytosol)
   Genes: citB

2. Isocitrate dehydrogenase (NADP) (ICDHyr), EC 1.1.1.42
   Isocitrate + NADP+ <=> 2-Oxoglutarate + CO2 + NADPH  (cytosol)
   Genes: icd

3. 2-Oxogluterate dehydrogenase (AKGDH), EC 1.2.1.52, 2.3.1.61, 1.8.1.4, 1.2.4.2
   2-Oxoglutarate + CoA + NAD+ => CO2 + NADH + Succinyl-CoA  (cytosol)
   Genes: odhA and odhB and pdhD

4. Succinyl-CoA synthetase (ADP-forming) (SUCOAS), EC 6.2.1.5
   ADP + Phosphate + Succinyl-CoA => ATP + CoA + Succinate  (cytosol)
   Genes: sucC and sucD

5. Succinate dehydrogenase (SUCD1), EC 1.3.5.1
   FAD + Succinate => FADH2 + Fumarate  (cytosol)
   Genes: sdhC and sdhA and sdhB

6. Fumarase (FUM), EC 4.2.1.2
   Fumarate + H2O => L-Malate  (cytosol)
   Genes: fumC

7. Malate dehydrogenase (MDH), EC 1.1.1.37, 1.1.1.299
   L-Malate + NAD+ => H+ + NADH + Oxaloacetate  (cytosol)
   Genes: mdh